SyringaeB728a (uditakankananonononono/mega27-02-virtual-cell): Glyoxylate Metabolism
Organism: an organism or community that the file does not name
4 reactions and 4 genes.
The model file names no subsystems; reactions are grouped by the subsystem or pathway that their identifiers have in BiGG, VMH, KEGG or MetaCyc, so a group may be only a fragment of its pathway.

reaction | equation | compartment | EC | gene rule | PMID
GLYCK: Glycerate kinase | ATP + (R)-Glycerate → 3-Phospho-D-glycerate + ADP + H+ | cytosol | 2.7.1.31 | Psyr_3115 | -
GLYCLTDx: Glycolate dehydrogenase (NAD) | Glyoxylate + H+ + NADH → Glycolate + NAD+ | cytosol | 1.1.1.26, 1.1.1.29, 1.1.1.79 | Psyr_0147 or Psyr_1043 or Psyr_3241 | -
GLYCLTDy: Glycolate dehydrogenase (NADP) | Glyoxylate + H+ + NADPH → Glycolate + NADP+ | cytosol | 1.1.1.79 | Psyr_0147 or Psyr_1043 | -
OXACOAL | ATP + CoA + Oxalate ⇌ AMP + Oxalyl-CoA + Diphosphate | cytosol | 6.2.1.8 | - | -

Genes: Psyr_3115, Psyr_0147, Psyr_1043, Psyr_3241